Bacteroides_vulgatus (ChildrenGutMicrobialGEMs): Pantothenate and CoA biosynthesis
Organism: an organism that the file does not name
11 reactions.

1. ATP:pantothenate 4'-phosphotransferase, EC 2.7.1.33
   ATP + PAN <=> ADP + 4-phosphopantothenate  (cytosol)
   KEGG R03018

2. phosphopantothenate-cysteine ligase, EC 6.3.2.5
   CTP + L-Cysteine + 4-phosphopantothenate => PPi + CMP + (R)-4'-Phosphopantothenoyl-L-cysteine  (cytosol)
   KEGG R04231

3. N-[(R)-4'-Phosphopantothenoyl]-L-cysteine carboxy-lyase, EC 4.1.1.36
   H+ + (R)-4'-Phosphopantothenoyl-L-cysteine => CO2 + Phosphopantetheine  (cytosol)
   KEGG R03269

4. ATP:pantetheine-4'-phosphate adenylyltransferase, EC 2.7.7.3
   ATP + Phosphopantetheine <=> PPi + Dephospho-CoA  (cytosol)
   KEGG R03035

5. ATP:dephospho-CoA 3'-phosphotransferase, EC 2.7.1.24
   ATP + Dephospho-CoA => ADP + CoA  (cytosol)
   KEGG R00130

6. 4 Phosphopantothenate L cysteine ligase, EC 6.3.2.5
   ATP + L-Cysteine + 4-phosphopantothenate => PPi + (R)-4'-Phosphopantothenoyl-L-cysteine + AMP  (cytosol)
   KEGG R04230

7. 2,3-Dihydroxy-3-methylbutanoate:NADP+ oxidoreductase (isomerizing), EC 1.1.1.86
   H+ + NADPH + ALCTT <=> NADP + 2,3-Dihydroxy-isovalerate  (cytosol)
   KEGG R03051

8. 2,3-Dihydroxy-3-methylbutanoate hydro-lyase, EC 4.2.1.9
   2,3-Dihydroxy-isovalerate => H2O + 3-Methyl-2-oxobutanoate  (cytosol)
   KEGG R01209

9. 5,10-Methylenetetrahydrofolate:3-methyl-2-oxobutanoate, EC 2.1.2.11
   H2O + 3-Methyl-2-oxobutanoate + 5-10-Methylenetetrahydrofolate <=> Tetrahydrofolate + 2-Dehydropantoate  (cytosol)
   KEGG R01226

10. Pantoate NADP 2 oxidoreductase, EC 1.1.1.169
   NADP + Pantoate <=> H+ + NADPH + 2-Dehydropantoate  (cytosol)
   KEGG R02472

11. CoA:apo-[acyl-carrier-protein] pantetheinephosphotransferase, EC 2.7.8.-
   CoA + apo-ACP => ACP + Adenosine 3-5-bisphosphate  (cytosol)
   Genes: unknown gene
   KEGG R01625